Carter_MODEL (jplfaria/play): Biotin metabolism
Organism: an organism or community that the file does not name
4 reactions.
The model file names no subsystems; reactions are grouped by the subsystem or pathway that their identifiers have in BiGG, VMH, KEGG or MetaCyc, so a group may be only a fragment of its pathway.

reaction | equation | compartment | EC | gene rule | PMID
R03210: 6-Carboxyhexanoyl-CoA:L-alanine C-carboxyhexanoyltransferase | Pimeloyl-CoA + L-Alanine <-> 8-Amino-7-oxononanoate + CoA + CO2 | c | - | - | -
R03231: S-Adenosyl-L-methionine:8-amino-7-oxononanoate aminotransferase | S-Adenosyl-L-methionine + 8-Amino-7-oxononanoate <-> S-Adenosyl-4-methylthio-2-oxobutanoate + 7-8-Diaminononanoate | c | - | - | -
R09543: BioC | S-Adenosyl-L-methionine + Malonyl-acyl-carrierprotein- <-> S-Adenosyl-homocysteine + Malonyl-CoA methyl ester | c | - | - | -
R01078: dethiobiotin:sulfur sulfurtransferase | Dethiobiotin + S-donor + 2 S-Adenosyl-L-methionine + 2 e- + 2 H+ <-> BIOT + 2 L-Methionine + 2 5'-Deoxyadenosine | c | - | - | -